SRR9222348.asm1 (Gibbons-Lab/2021_microbiome_course_data): Alternate Carbon Metabolism
Organism: an organism or community that the file does not name
118 reactions and 98 genes.
The model file names no subsystems; reactions are grouped by the subsystem or pathway that their identifiers have in BiGG, VMH, KEGG or MetaCyc, so a group may be only a fragment of its pathway.

reaction | equation | compartment | EC | gene rule | PMID
12PPDt: S-Propane-1,2-diol facilitated transport | (S)-Propane-1,2-diol [extracellular space] <=> (S)-Propane-1,2-diol [cytosol] | several | - | k141_476_83 | -
LCARS: Lacaldehyde reductase (S-propane-1,2-diol forming) | H+ + L-Lactaldehyde + NADH <=> (S)-Propane-1,2-diol + NAD+ | cytosol | 1.1.1.77 | k141_1032_32 or k141_692_31 | -
13PPDH2: 1,3-propanediol dehydrogenase | 3-Hydroxypropanal + H+ + NADPH <=> 1,3-Propanediol + NADP+ | cytosol | - | k141_692_31 | -
2DGLCNRx: 2-dehydro-D-gluconate reductase (NADH) | 2-Dehydro-D-gluconate + H+ + NADH => D-Gluconate + NAD+ | cytosol | - | k141_694_75 | -
5DKGR: 5-keto-D-gluconate 5-reductase | D-Gluconate + NAD+ <=> 5-Dehydro-D-gluconate + H+ + NADH | cytosol | - | k141_1283_22 | -
5DGLCNR: 5-dehydro-D-gluconate reductase | 5-Dehydro-D-gluconate + H+ + NADPH => D-Gluconate + NADP+ | cytosol | 1.1.1.69 | k141_1283_22 | -
IDOND: L-idonate 5-dehydrogenase | 5-Dehydro-D-gluconate + H+ + NADH <=> L-Idonate + NAD+ | cytosol | 1.1.1.264, 1.1.1.366 | - | -
2DGLCNRy: 2-dehydro-D-gluconate reductase (NADPH) | 2-Dehydro-D-gluconate + H+ + NADPH => D-Gluconate + NADP+ | cytosol | 1.1.1.215 | k141_694_75 | -
ACM6PH: N-acetylmuramate 6-phosphate hydrolase | N-acetylmuramate 6-phosphate + H2O => N-Acetyl-D-glucosamine 6-phosphate + D-Lactate | cytosol | 4.2.1.126 | k141_1032_14 | -
AGDC: N-acetylglucosamine-6-phosphate deacetylase | N-Acetyl-D-glucosamine 6-phosphate + H2O => Acetate + D-Glucosamine 6-phosphate | cytosol | 3.5.1.25 | k141_1119_51 or k141_1119_52 | -
G6PDA: Glucosamine-6-phosphate deaminase | D-Glucosamine 6-phosphate + H2O => D-Fructose 6-phosphate + Ammonium | cytosol | 3.5.99.6 | k141_110_51 | -
F6PP: D-fructose 6-phosphate phosphatase | D-Fructose 6-phosphate + H2O => D-Fructose + Phosphate | cytosol | - | k141_862_41 | -
HEX7: Hexokinase (D-fructose:ATP) | ATP + D-Fructose => ADP + D-Fructose 6-phosphate + H+ | cytosol | 2.7.1.1, 2.7.1.4 | k141_236_16 or k141_23_27 or k141_694_65 | -
MAN6PI: Mannose-6-phosphate isomerase | D-Mannose 6-phosphate <=> D-Fructose 6-phosphate | cytosol | 5.3.1.8 | k141_236_7 or k141_23_6 or k141_333_385 | -
XYLI2: Xylose isomerase | D-Glucose <=> D-Fructose | cytosol | 5.3.1.5 | k141_1069_15 | -
ACNML: N-Acetylneuraminate lyase | N-Acetylneuraminate => N-Acetyl-D-mannosamine + Pyruvate | cytosol | 4.1.3.3 | k141_694_66 | -
MCITL2: Methylisocitrate lyase | Methylisocitrate <=> Pyruvate + Succinate | cytosol | 4.1.3.30 | - | -
OCOAT2r: 3-oxoacid CoA-transferase (Succinyl-CoA: 3-methylbutanoate) | 3-Methylbutanoic acid + Succinyl-CoA <=> Isovaleryl-CoA + Succinate | cytosol | - | k141_402_1 | -
MBCOAi: 3-Methylbutanoyl-CoA:(acceptor) 2,3-oxidoreductase | FAD + Isovaleryl-CoA <=> 3-Methylbut-2-enoyl-CoA + FADH2 | cytosol | 1.3.8.4, 1.3.8.7, 1.3.99.10 | - | -
PPCSCT: Propanoyl-CoA: succinate CoA-transferase | Propanoyl-CoA + Succinate => Propionate (n-C3:0) + Succinyl-CoA | cytosol | 2.8.3.1 | k141_402_1 | -
ACCOAL: Acetate-CoA ligase (ADP-forming) | ATP + CoA + Propionate (n-C3:0) => ADP + Phosphate + Propanoyl-CoA | cytosol | 6.2.1.13 | k141_1171_157 | -
MCITS: 2-methylcitrate synthase | H2O + Oxaloacetate + Propanoyl-CoA => 2-Methylcitrate + CoA + H+ | cytosol | 2.3.3.5 | k141_534_16 | -
MCITD: 2-methylcitrate dehydratase | 2-Methylcitrate => Cis-2-Methylaconitate + H2O | cytosol | 4.2.1.79 | - | -
MICITDr: 2-methylisocitrate dehydratase | Cis-2-Methylaconitate + H2O <=> Methylisocitrate | cytosol | 4.2.1.99 | k141_534_18 | -
PTA2: Phosphate acetyltransferase | Phosphate + Propanoyl-CoA => CoA + Propanoyl phosphate | cytosol | 2.3.1.222, 2.3.1.8 | k141_191_36 or k141_534_45 | -
PPAKr: Propionate kinase | ADP + Propanoyl phosphate <=> ATP + Propionate (n-C3:0) | cytosol | 2.7.2.15 | k141_191_37 | -
MMM: Methylmalonyl-CoA mutase | Succinyl-CoA => (S)-Methylmalonyl-CoA | cytosol | - | k141_1032_24 | -
MMCD: Methylmalonyl-CoA decarboxylase | H+ + (S)-Methylmalonyl-CoA => CO2 + Propanoyl-CoA | cytosol | 4.1.1.41, 4.1.1.9 | k141_23_34 | -
MME: Methylmalonyl-CoA epimerase | (R)-Methylmalonyl-CoA <=> (S)-Methylmalonyl-CoA | cytosol | 5.1.99.1 | k141_23_33 | -
MMM2: Methylmalonyl-CoA mutase | Succinyl-CoA => (R)-Methylmalonyl-CoA | cytosol | 5.4.99.2 | k141_1032_24 or (k141_1032_24 and k141_1032_25) | -
ALCD1: Alcohol dehydrogenase (methanol) | Methanol + NAD+ <=> Formaldehyde + H+ + NADH | cytosol | 1.1.1.244 | k141_1032_32 | -
ALCD19: Alcohol dehydrogenase (glycerol) | D-Glyceraldehyde + H+ + NADH <=> Glycerol + NAD+ | cytosol | 1.1.1.21, 1.1.1.72 | k141_1032_32 or k141_692_31 | -
GLYK: Glycerol kinase | ATP + Glycerol => ADP + Glycerol 3-phosphate + H+ | cytosol | 2.7.1.30 | k141_1069_124 | -
G3PD2: Glycerol-3-phosphate dehydrogenase (NADP) | Glycerol 3-phosphate + NADP+ <=> Dihydroxyacetone phosphate + H+ + NADPH | cytosol | 1.1.1.94 | k141_23_46 | -
ALKP: Alkaline phosphatase | Dihydroxyacetone phosphate + H2O => Dihydroxyacetone + Phosphate | cytosol | 3.1.3.1, 3.1.3.2 | k141_333_246 | -
DHAPT: Dihydroxyacetone phosphotransferase | Dihydroxyacetone + Phosphoenolpyruvate => Dihydroxyacetone phosphate + Pyruvate | cytosol | 2.7.1.121 | k141_333_228 or (k141_333_228 and k141_333_62) | -
RMPA: Rhamnulose-1-phosphate aldolase | L-Rhamnulose 1-phosphate <=> Dihydroxyacetone phosphate + L-Lactaldehyde | cytosol | 4.1.2.19 | k141_333_161 or k141_333_164 | -
TGBPA: Tagatose-bisphosphate aldolase | D-Tagatose 1,6-biphosphate <=> Dihydroxyacetone phosphate + Glyceraldehyde 3-phosphate | cytosol | 4.1.2.40 | k141_543_27 | -
LCADi: Lactaldehyde dehydrogenase | H2O + L-Lactaldehyde + NAD+ => 2 H+ + L-Lactate + NADH | cytosol | 1.2.1.22 | k141_333_76 | -
ALCD4: Alcohol dehydrogenase (butanol) | Butanol + NAD+ <=> Butanal + H+ + NADH | cytosol | 1.1.1.- | k141_692_31 | -
ALDD4: Aldehyde dehydrogenase (butanal, NAD) | Butanal + H2O + NAD+ => Butyrate (n-C4:0) + 2 H+ + NADH | cytosol | - | - | -
ALDD19xr: Aldehyde dehydrogenase (phenylacetaldehyde, NAD) | H2O + NAD+ + Phenylacetaldehyde <=> 2 H+ + NADH + Phenylacetic acid | cytosol | 1.2.1.39, 1.2.1.5 | k141_1171_160 | -
PACCOAL: Phenylacetate-CoA ligase | ATP + CoA + Phenylacetic acid => AMP + Phenylacetyl-CoA + Diphosphate | cytosol | 6.2.1.30 | k141_862_22 | -
PACOAT: Phenylacetyl-CoA thioesterase | H2O + Phenylacetyl-CoA => CoA + H+ + Phenylacetic acid | cytosol | - | - | -
ALDD3y: Aldehyde dehydrogenase (propanal, NADP) | H2O + NADP+ + Propanal => 2 H+ + NADPH + Propionate (n-C3:0) | cytosol | - | k141_692_31 | -
ALTRH: Altronate hydrolase | D-Altronate => 2-Dehydro-3-deoxy-D-gluconate + H2O | cytosol | 4.2.1.7 | k141_694_9 | -
DDGLK: 2-dehydro-3-deoxygluconokinase | 2-Dehydro-3-deoxy-D-gluconate + ATP => 2-Dehydro-3-deoxy-D-gluconate 6-phosphate + ADP + H+ | cytosol | 2.7.1.178, 2.7.1.45 | k141_119_45 or k141_23_27 | -
CDGUNPD: 3,5-cyclic-nucleotide phosphodiesterase | Cyclic diguanosine monophosphate + H2O => 5-Phosphoguanylyl(3->5)guanosine + H+ | cytosol | - | k141_304_146 or k141_49_16 or k141_694_12 or k141_694_2 | -
DKGLCNR1: 2,5-diketo-D-gluconate reductase | 2,5-diketo-D-gluconate + H+ + NADPH => 2-Dehydro-L-gulonate + NADP+ | cytosol | - | k141_955_32 | -
2DGULRGx: 2-Dehydro-L-gulonate reductase to gluconate (NADH) | 2-Dehydro-L-gulonate + H+ + NADH => D-Gluconate + NAD+ | cytosol | - | k141_694_75 | -
2DGULRGy: 2-Dehydro-L-gulonate reductase to gluconate (NADPH) | 2-Dehydro-L-gulonate + H+ + NADPH => D-Gluconate + NADP+ | cytosol | - | k141_694_75 | -
2DGULRx: 2-dehydro-L-gulonate reductase (NADH) | 2-Dehydro-L-gulonate + H+ + NADH => L-Idonate + NAD+ | cytosol | - | k141_694_75 | -
2DGULRy: 2-dehydro-L-gulonate reductase (NADPH) | 2-Dehydro-L-gulonate + H+ + NADPH => L-Idonate + NADP+ | cytosol | - | k141_694_75 | -
DKGLCNR2x: 2,5-diketo-D-gluconate reductase (NADH) | 2,5-diketo-D-gluconate + H+ + NADH => 5-Dehydro-D-gluconate + NAD+ | cytosol | - | k141_694_75 | -
DKGLCNR2y: 2,5-diketo-D-gluconate reductase (NADPH) | 2,5-diketo-D-gluconate + H+ + NADPH => 5-Dehydro-D-gluconate + NADP+ | cytosol | 1.1.1.215 | k141_694_75 | -
DRBK: Deoxyribokinase | ATP + Deoxyribose => 2-Deoxy-D-ribose 5-phosphate + ADP + H+ | cytosol | 2.7.1.15 | k141_1068_52 | -
DRPA: Deoxyribose-phosphate aldolase | 2-Deoxy-D-ribose 5-phosphate => Acetaldehyde + Glyceraldehyde 3-phosphate | cytosol | 4.1.2.4 | k141_694_89 | -
ALDD2x: Aldehyde dehydrogenase (acetaldehyde, NAD) | Acetaldehyde + H2O + NAD+ => Acetate + 2 H+ + NADH | cytosol | 1.2.1.3, 1.2.1.5 | k141_1171_160 or k141_333_76 | -
ALDD2y: Aldehyde dehydrogenase (acetaldehyde, NADP) | Acetaldehyde + H2O + NADP+ => Acetate + 2 H+ + NADPH | cytosol | 1.2.1.-, 1.2.1.4, 1.2.1.5 | k141_304_181 or k141_692_31 | -
DTARTD: D(-)-tartrate dehydratase | D-tartrate => H2O + Oxaloacetate | cytosol | 4.2.1.81 | k141_322_91 | -
FFSD: Beta-fructofuranosidase | H2O + Sucrose 6-phosphate => D-Fructose + D-Glucose 6-phosphate | cytosol | 3.2.1.26 | k141_236_17 | -
PGMT: Phosphoglucomutase | D-Glucose 1-phosphate <=> D-Glucose 6-phosphate | cytosol | 5.4.2.2, 5.4.2.5, 5.4.2.8 | k141_1054_6 or k141_1171_49 or k141_23_48 or k141_304_69 | -
TRE6PS: Alpha,alpha-trehalose-phosphate synthase (UDP-forming) | D-Glucose 6-phosphate + UDPglucose => H+ + Alpha,alpha'-Trehalose 6-phosphate + UDP | cytosol | 2.4.1.15 | k141_333_3 | -
TRE6PH: Trehalose-6-phosphate hydrolase | H2O + Alpha,alpha'-Trehalose 6-phosphate => D-Glucose 6-phosphate + D-Glucose | cytosol | 3.2.1.122, 3.2.1.93 | k141_23_7 or k141_479_86 | -
TRE6PP: Trehalose-phosphatase | H2O + Alpha,alpha'-Trehalose 6-phosphate => Phosphate + Trehalose | cytosol | 3.1.3.12 | k141_191_37 or k141_333_3 | -
MTI: Maltose trehalose isomerase | Trehalose <=> Maltose | cytosol | 5.4.99.16 | k141_479_86 | -
AMALT1: Amylomaltase (maltotriose) | Maltose + Maltotriose => D-Glucose + Maltotetraose | cytosol | 2.4.1.25 | k141_479_118 | -
AMALT2: Amylomaltase (maltotetraose) | Maltose + Maltotetraose => D-Glucose + Maltopentaose | cytosol | 2.4.1.25 | k141_479_118 | -
AMALT3: Amylomaltase (maltopentaose) | Maltose + Maltopentaose => D-Glucose + Maltohexaose | cytosol | 2.4.1.25 | k141_479_118 | -
AMALT4: Amylomaltase (maltohexaose) | Maltose + Maltohexaose => D-Glucose + Maltoheptaose | cytosol | 2.4.1.25 | k141_479_118 | -
MLTG5: Maltodextrin glucosidase (maltoheptaose) | H2O + Maltoheptaose => D-Glucose + Maltohexaose | cytosol | 3.2.1.20 | k141_23_7 or k141_994_6 | -
MLTG4: Maltodextrin glucosidase (maltohexaose) | H2O + Maltohexaose => D-Glucose + Maltopentaose | cytosol | 3.2.1.20 | k141_23_7 or k141_994_6 | -
MLTG3: Maltodextrin glucosidase (maltopentaose) | H2O + Maltopentaose => D-Glucose + Maltotetraose | cytosol | 3.2.1.20, 3.2.1.74 | k141_23_7 or k141_994_6 | -
MLTG2: Maltodextrin glucosidase (maltotetraose) | H2O + Maltotetraose => D-Glucose + Maltotriose | cytosol | - | k141_23_7 or k141_994_6 | -
MLTG1: Maltodextrin glucosidase (maltotriose) | H2O + Maltotriose => D-Glucose + Maltose | cytosol | 3.2.1.20 | k141_23_7 or k141_994_6 | -
GALCTD: Galactarate dehydratase | D-Galactarate => 5-Dehydro-4-deoxy-D-glucarate + H2O | cytosol | 4.2.1.42 | k141_694_40 or k141_694_9 | -
GLCRAL: 5-dehydro-4-deoxyglucarate aldolase | 5-Dehydro-4-deoxy-D-glucarate => 2-Hydroxy-3-oxopropanoate + Pyruvate | cytosol | 4.1.2.20 | - | -
HPYRI: Hydroxypyruvate isomerase | Hydroxypyruvate <=> 2-Hydroxy-3-oxopropanoate | cytosol | 5.3.1.22 | k141_451_29 | -
GALM2pp: Aldose-1-epimerase | Beta D-Galactose => D-Galactose | periplasm | 5.1.3.3 | k141_1068_56 | -
GALS3: A-galactosidase (melibiose) | H2O + Melibiose => D-Galactose + D-Glucose | cytosol | 3.2.1.22 | k141_333_118 or k141_994_6 | -
GALKr: Galactokinase | ATP + D-Galactose <=> ADP + Alpha-D-Galactose 1-phosphate + H+ | cytosol | 2.7.1.6 | k141_1068_58 | -
UGLT: UDPglucose--hexose-1-phosphate uridylyltransferase | Alpha-D-Galactose 1-phosphate + UDPglucose <=> D-Glucose 1-phosphate + UDPgalactose | cytosol | 2.7.7.12 | - | -
UDPG4E: UDPglucose 4-epimerase | UDPglucose <=> UDPgalactose | cytosol | 5.1.3.2 | k141_1069_116 or k141_1165_14 or k141_1165_2 or k141_237_22 or k141_333_224 or k141_451_69 | -
GGGABAH: Gamma-glutamyl-gamma-aminobutyric acid hydrolase | Gamma-glutamyl-gamma aminobutyric acid + H2O => 4-Aminobutanoate + L-Glutamate | cytosol | 3.5.1.94 | k141_110_15 | -
GGPTRCS: Gamma glutamyl putrescine synthase | ATP + L-Glutamate + Putrescine => ADP + Gamma-glutamyl-putrescine + H+ + Phosphate | cytosol | 6.3.1.11 | - | -
GGPTRCO: Gamma glutamyl putrescine oxidase | Gamma-glutamyl-putrescine + H2O + O2 => Gamma-glutamyl-gamma-butyraldehyde + Hydrogen peroxide + Ammonium | cytosol | - | k141_138_1 | -
GLYTA: Glycine transaminase | L-Glutamate + Glyoxylate => 2-Oxoglutarate + Glycine | cytosol | 2.6.1.4, 2.6.1.44 | k141_451_99 | -
GLCRD: Glucarate dehydratase | D-Glucarate => 5-Dehydro-4-deoxy-D-glucarate + H2O | cytosol | 4.2.1.40 | k141_110_27 | -
GLYCTO2: Glycolate oxidase | Glycolate + Ubiquinone-8 => Glyoxylate + Ubiquinol-8 | cytosol | - | - | -
GLYCTO4: Glycolate oxidase | 2-Demethylmenaquinone 8 + Glycolate => 2-Demethylmenaquinol 8 + Glyoxylate | cytosol | - | - | -
GUI1: Glucuronate isomerase (D-glucuronate) | D-Glucuronate <=> D-Fructuronate | cytosol | 5.3.1.12 | k141_119_43 | -
MANAO: Mannonate oxidoreductase | D-Mannonate + NAD+ <=> D-Fructuronate + H+ + NADH | cytosol | 1.1.1.57 | - | -
GUI2: Glucuronate isomerase (D-galacturonate) | D-Galacturonate <=> D-Tagaturonate | cytosol | 5.3.1.12 | k141_119_43 | -
TAGURr: Tagaturonate reductase | D-Altronate + NAD+ <=> H+ + NADH + D-Tagaturonate | cytosol | 1.1.1.58 | k141_694_8 | -
HPYRRx: Hydroxypyruvate reductase (NADH) | H+ + Hydroxypyruvate + NADH => (R)-Glycerate + NAD+ | cytosol | 1.1.1.26, 1.1.1.29, 1.1.1.81 | k141_237_25 or k141_304_17 or k141_333_180 or k141_694_75 | -
HPYRRy: Hydroxypyruvate reductase (NADPH) | H+ + Hydroxypyruvate + NADPH => (R)-Glycerate + NADP+ | cytosol | 1.1.1.79, 1.1.1.81 | k141_694_75 | -
INOSR: Ketoinositol reductase | 2-Inosose + H+ + NADPH => Myo-Inositol + NADP+ | cytosol | - | k141_237_80 or k141_57_20 | -
LACZ: B-galactosidase | H2O + Lactose => D-Galactose + D-Glucose | cytosol | 3.2.1.108, 3.2.1.23 | k141_1098_30 or k141_333_360 or k141_57_50 | -
LACZpp: B-galactosidase | H2O + Lactose => D-Galactose + D-Glucose | periplasm | 3.2.1.108, 3.2.1.23 | k141_1171_106 | -
LYXI: Lyxose isomerase | L-Lyxose => L-Xylulose | cytosol | 5.3.1.- | k141_333_163 | -
XYLK2: L-xylulokinase | ATP + L-Xylulose => ADP + H+ + L-Xylulose 5-phosphate | cytosol | 2.7.1.53 | - | -
X5PL3E: L-xylulose 5-phosphate 3-epimerase | L-Xylulose 5-phosphate => L-Ribulose 5-phosphate | cytosol | 5.-.-.-, 5.1.3.22 | - | -
RBP4E: L-ribulose-phosphate 4-epimerase | L-Ribulose 5-phosphate <=> D-Xylulose 5-phosphate | cytosol | 5.1.3.4 | k141_1054_2 | -
MNNH: D-mannonate hydrolyase | D-Mannonate => 2-Dehydro-3-deoxy-D-gluconate + H2O | cytosol | 4.2.1.8 | k141_304_8 | -
OBTFL: 2-Oxobutanoate formate lyase | 2-Oxobutanoate + CoA => Formate + Propanoyl-CoA | cytosol | 2.3.1.54 | k141_1171_122 or k141_534_22 or (k141_1171_122 and k141_1171_123) or (k141_534_21 and k141_534_22) | -
PFK_2: Phosphofructokinase | ATP + D-Tagatose 6-phosphate => ADP + H+ + D-Tagatose 1,6-biphosphate | cytosol | 2.7.1.11, 2.7.1.144, 2.7.1.56 | k141_451_102 or k141_479_44 | -
PMANM: Phosphomannomutase | D-Mannose 1-phosphate <=> D-Mannose 6-phosphate | cytosol | 5.4.2.8 | k141_1054_6 or k141_304_69 | -
MN6PP: Mannose 6-phosphate phosphatase | H2O + D-Mannose 6-phosphate => D-Mannose + Phosphate | cytosol | - | k141_862_41 | -
HEX4: Hexokinase (D-mannose:ATP) | ATP + D-Mannose => ADP + H+ + D-Mannose 6-phosphate | cytosol | 2.7.1.1, 2.7.1.7 | - | -
PPM: Phosphopentomutase | Alpha-D-Ribose 1-phosphate <=> Alpha-D-Ribose 5-phosphate | cytosol | 5.4.2.2, 5.4.2.7 | k141_1054_6 or k141_304_69 | -
R5PPpp: Ribose 5-phosphate phosphatase | H2O + Alpha-D-Ribose 5-phosphate => Phosphate + D-Ribose | periplasm | - | k141_333_246 | -
RBK: Ribokinase | ATP + D-Ribose => ADP + H+ + Alpha-D-Ribose 5-phosphate | cytosol | 2.7.1.15 | k141_1068_52 | -
RMI: L-rhamnose isomerase | L-Rhamnose <=> L-Rhamnulose | cytosol | 5.3.1.14 | k141_333_163 | -
RMK: Rhamnulokinase | ATP + L-Rhamnulose => ADP + H+ + L-Rhamnulose 1-phosphate | cytosol | 2.7.1.5 | k141_333_164 | -
SUCR: Sucrose hydrolyzing enzyme | H2O + Sucrose => D-Fructose + D-Glucose | cytosol | 2.4.1.10, 2.4.1.4, 2.4.1.9, 3.2.1.10, 3.2.1.20, 3.2.1.26, 3.2.1.48 | k141_236_17 or k141_23_7 | -
VCOAD: Acyl-CoA dehydrogenase (pentanoyl-CoA) | FAD + Pentanoyl-CoA <=> FADH2 + Pent-2-enoyl-CoA | cytosol | - | k141_237_88 | -
XYLI1: Xylose isomerase | D-Xylose <=> D-Xylulose | cytosol | 5.3.1.5 | k141_1069_15 | -
XYLK: Xylulokinase | ATP + D-Xylulose => ADP + H+ + D-Xylulose 5-phosphate | cytosol | 2.7.1.17 | k141_1069_14 | -

Genes: k141_476_83, k141_692_31, k141_694_75, k141_1283_22, k141_1171_157, k141_1032_14, k141_694_66, k141_1119_51, k141_1119_52, k141_1032_32, k141_1171_160, k141_333_76, k141_304_181, k141_333_246, k141_694_9, k141_479_118, k141_304_146, k141_49_16, k141_694_12, k141_694_2, k141_119_45, k141_23_27, k141_333_228, k141_333_62, k141_955_32, k141_1068_52, k141_694_89, k141_322_91, k141_862_41, k141_236_17, k141_23_46, k141_110_51, k141_694_40, k141_1068_58, k141_1068_56, k141_333_118, k141_994_6, k141_110_15, k141_138_1, k141_110_27, k141_1069_124, k141_451_99, k141_119_43, k141_236_16, k141_694_65, k141_451_29, k141_237_25, k141_304_17, k141_333_180, k141_237_80, k141_57_20, k141_1098_30, k141_333_360, k141_57_50, k141_1171_106, k141_333_163, k141_236_7, k141_23_6, k141_333_385, k141_534_16, k141_534_18, k141_23_7, k141_23_34, k141_23_33, k141_1032_24, k141_1032_25, k141_304_8, k141_479_86, k141_1171_122, k141_534_22, k141_1171_123, k141_534_21, k141_402_1, k141_862_22, k141_451_102, k141_479_44, k141_1054_6, k141_1171_49, k141_23_48, k141_304_69, k141_191_37, k141_191_36, k141_534_45, k141_1054_2, k141_333_164, k141_333_161, k141_694_8, k141_543_27, k141_333_3, k141_1069_116, k141_1165_14, k141_1165_2, k141_237_22, k141_333_224, k141_451_69, k141_237_88, k141_1069_15, k141_1069_14